One subsystem of Corynebacterium_ureicelerivorans (opencobra/cobratoolbox), a genome-scale metabolic model of Corynebacterium ureicelerivorans: 10 reactions and 12 genes.

reaction | equation | compartment | EC | gene rule | PMID
4-amino-5-hydroxymethyl-2-methylpyrimidine synthetase | H2O + 5-amino-1-(5-phospho-D-ribosyl)imidazole → phosphate + 4-Amino-5-hydroxymethyl-2-methylpyrimidine + glycolaldehyde + 0.5 O2 | cytosol | - | g.244935.CDS.329 or g.244935.CDS.805 | -
hydroxymethylpyrimidine kinase (ATP) | ATP + 4-Amino-5-hydroxymethyl-2-methylpyrimidine → H+ + ADP + 4-Amino-2-methyl-5-phosphomethylpyrimidine | cytosol | 2.7.1.49 | g.244935.CDS.325 | -
phosphomethylpyrimidine kinase | ATP + 4-Amino-2-methyl-5-phosphomethylpyrimidine → ADP + 2-Methyl-4-amino-5-hydroxymethylpyrimidine diphosphate | cytosol | 2.7.4.7 | g.244935.CDS.325 | -
thiamine-phosphate diphosphorylase | H+ + 2-Methyl-4-amino-5-hydroxymethylpyrimidine diphosphate + 4-Methyl-5-(2-phosphoethyl)-thiazole → Diphosphate + Thiamin monophosphate | cytosol | 2.5.1.3 | g.244935.CDS.941 | -
thiamine-phosphate kinase | ATP + Thiamin monophosphate → ADP + Thiamine diphosphate | cytosol | 2.7.4.16 | g.244935.CDS.1911 | -
Glycine oxidase | Glycine + O2 → Iminoglycine + Hydrogen peroxide | cytosol | - | g.244935.CDS.47 | -
GLYO1 | H2O + Glycine + O2 → Ammonium + glyoxylate + Hydrogen peroxide | cytosol | - | g.244935.CDS.47 | -
thiazole phosphate synthesis | ATP + L-cysteine + 1-deoxy-D-xylulose 5-phosphate + L-tyrosine → H2O + H+ + CO2 + AMP + Diphosphate + L-alanine + 4-Hydroxy-benzyl alcohol + 4-Methyl-5-(2-phosphoethyl)-thiazole | cytosol | - | g.244935.CDS.425 and g.244935.CDS.848 and (g.244935.CDS.730 or g.244935.CDS.351) and unknown genes and g.244935.CDS.25 | -
Thiamin pyrophosphokinase (EC 2.7.6.2) | ATP + Thiamin → H+ + Thiamine diphosphate + AMP | cytosol | 2.7.6.2 | unknown gene | -
thiaminase | H2O + Thiamin → H+ + 4-Amino-5-hydroxymethyl-2-methylpyrimidine + 4-Methyl-5-(2-hydroxyethyl)-thiazole | cytosol | 3.5.99.2 | g.244935.CDS.1116 | -

Genes: g.244935.CDS.329, g.244935.CDS.805, g.244935.CDS.47, g.244935.CDS.325, g.244935.CDS.425, g.244935.CDS.848, g.244935.CDS.730, g.244935.CDS.351, g.244935.CDS.25, g.244935.CDS.1116, g.244935.CDS.1911, g.244935.CDS.941

Subsystem: Thiamine metabolism